Transport [c, n] in Saccharomyces cerevisiae S288C
Subsystem of The Consensus Genome-Scale Metabolic Model of Yeast (hongzhonglu/digital_cell_course), a genome-scale metabolic model of Saccharomyces cerevisiae S288C. It holds 49 reactions.

1. 1D-myo-inositol 1,3,4,5,6-pentakisphosphate diffusion (r_1560)
   myo-inositol 1,3,4,5,6-pentakisphosphate [cytoplasm] <=> myo-inositol 1,3,4,5,6-pentakisphosphate [nucleus]
   MetaNetX MNXR125284

2. 2-oxoglutarate transport (r_1587)
   2-oxoglutarate [cytoplasm] <=> 2-oxoglutarate [nucleus]
   MetaNetX MNXR95663

3. acetate transport (r_1635)
   acetate [cytoplasm] <=> acetate [nucleus]
   MetaNetX MNXR95431

4. acetyl-CoA transport (r_1637)
   acetyl-CoA [cytoplasm] <=> acetyl-CoA [nucleus]
   MetaNetX MNXR95223

5. ADP transport (r_1644)
   ADP [cytoplasm] <=> ADP [nucleus]
   MetaNetX MNXR95484

6. AMP transport (r_1656)
   AMP [nucleus] <=> AMP [cytoplasm]
   MetaNetX MNXR95830

7. ATP diffusion (r_1660)
   ATP [cytoplasm] <=> ATP [nucleus]
   MetaNetX MNXR96140

8. bicarbonate transport (r_1669)
   bicarbonate [cytoplasm] <=> bicarbonate [nucleus]
   MetaNetX MNXR100484

9. CDP transport (r_1675)
   CDP [cytoplasm] <=> CDP [nucleus]
   MetaNetX MNXR96562

10. CO2 transport (r_1694)
   carbon dioxide [nucleus] <=> carbon dioxide [cytoplasm]
   MetaNetX MNXR96810

11. coenzyme A transport (r_1699)
   coenzyme A [cytoplasm] <=> coenzyme A [nucleus]
   MetaNetX MNXR96815

12. dADP transport (r_1720)
   dADP [cytoplasm] <=> dADP [nucleus]
   MetaNetX MNXR97082

13. dCDP transport (r_1721)
   dCDP [cytoplasm] <=> dCDP [nucleus]
   MetaNetX MNXR97182

14. deamino-NAD+ diffusion (r_1726)
   deamido-NAD(+) [cytoplasm] <=> deamido-NAD(+) [nucleus]
   MetaNetX MNXR97625

15. dGDP transport (r_1737)
   dGDP [cytoplasm] <=> dGDP [nucleus]
   MetaNetX MNXR97314

16. dUDP diffusion (r_1751)
   dUDP [cytoplasm] <=> dUDP [nucleus]
   MetaNetX MNXR97812

17. dUMP transport (r_1752)
   dUMP [cytoplasm] <=> dUMP [nucleus]
   MetaNetX MNXR97813

18. GDP transport (r_1802)
   GDP [cytoplasm] <=> GDP [nucleus]
   MetaNetX MNXR100096

19. H+ diffusion (r_1829)
   H+ [cytoplasm] <=> H+ [nucleus]
   MetaNetX MNXR100765

20. hydrogen peroxide transport (r_1839)
   hydrogen peroxide [cytoplasm] <=> hydrogen peroxide [nucleus]
   MetaNetX MNXR98640

21. inositol hexakisphosphate transport (r_1849)
   myo-inositol hexakisphosphate [cytoplasm] <=> myo-inositol hexakisphosphate [nucleus]
   MetaNetX MNXR101585

22. L-glutamate transport (r_1890)
   L-glutamate [cytoplasm] <=> L-glutamate [nucleus]
   MetaNetX MNXR100301

23. L-glutamine transport (r_1892)
   L-glutamine [cytoplasm] <=> L-glutamine [nucleus]
   MetaNetX MNXR100259

24. nicotinamide diffusion (r_1966)
   nicotinamide [cytoplasm] <=> nicotinamide [nucleus]
   MetaNetX MNXR101918

25. NMN transport (r_1970)
   NMN [cytoplasm] <=> NMN [nucleus]
   MetaNetX MNXR101972

26. UMP transport (r_2089)
   UMP [cytoplasm] <=> UMP [nucleus]
   MetaNetX MNXR105127

27. water diffusion (r_2097)
   H2O [cytoplasm] <=> H2O [nucleus]
   MetaNetX MNXR98641

28. 1-phosphatidyl-1D-myo-inositol 4,5-bisphosphate (1-16:0, 2-16:1) transport, nucleus-cytoplasm (r_3632)
   1-phosphatidyl-1D-myo-inositol 4,5-bisphosphate (1-16:0, 2-16:1) [nucleus] <=> 1-phosphatidyl-1D-myo-inositol 4,5-bisphosphate (1-16:0, 2-16:1) [cytoplasm]

29. 1-phosphatidyl-1D-myo-inositol 4,5-bisphosphate (1-16:1, 2-16:1) transport, nucleus-cytoplasm (r_3633)
   1-phosphatidyl-1D-myo-inositol 4,5-bisphosphate (1-16:1, 2-16:1) [nucleus] <=> 1-phosphatidyl-1D-myo-inositol 4,5-bisphosphate (1-16:1, 2-16:1) [cytoplasm]

30. 1-phosphatidyl-1D-myo-inositol 4,5-bisphosphate (1-18:0, 2-16:1) transport, nucleus-cytoplasm (r_3634)
   1-phosphatidyl-1D-myo-inositol 4,5-bisphosphate (1-18:0, 2-16:1) [nucleus] <=> 1-phosphatidyl-1D-myo-inositol 4,5-bisphosphate (1-18:0, 2-16:1) [cytoplasm]

31. 1-phosphatidyl-1D-myo-inositol 4,5-bisphosphate (1-18:1, 2-16:1) transport, nucleus-cytoplasm (r_3635)
   1-phosphatidyl-1D-myo-inositol 4,5-bisphosphate (1-18:1, 2-16:1) [nucleus] <=> 1-phosphatidyl-1D-myo-inositol 4,5-bisphosphate (1-18:1, 2-16:1) [cytoplasm]

32. 1-phosphatidyl-1D-myo-inositol 4,5-bisphosphate (1-16:0, 2-18:1) transport, nucleus-cytoplasm (r_3636)
   1-phosphatidyl-1D-myo-inositol 4,5-bisphosphate (1-16:0, 2-18:1) [nucleus] <=> 1-phosphatidyl-1D-myo-inositol 4,5-bisphosphate (1-16:0, 2-18:1) [cytoplasm]

33. 1-phosphatidyl-1D-myo-inositol 4,5-bisphosphate (1-16:1, 2-18:1) transport, nucleus-cytoplasm (r_3637)
   1-phosphatidyl-1D-myo-inositol 4,5-bisphosphate (1-16:1, 2-18:1) [nucleus] <=> 1-phosphatidyl-1D-myo-inositol 4,5-bisphosphate (1-16:1, 2-18:1) [cytoplasm]

34. 1-phosphatidyl-1D-myo-inositol 4,5-bisphosphate (1-18:0, 2-18:1) transport, nucleus-cytoplasm (r_3638)
   1-phosphatidyl-1D-myo-inositol 4,5-bisphosphate (1-18:0, 2-18:1) [nucleus] <=> 1-phosphatidyl-1D-myo-inositol 4,5-bisphosphate (1-18:0, 2-18:1) [cytoplasm]

35. 1-phosphatidyl-1D-myo-inositol 4,5-bisphosphate (1-18:1, 2-18:1) transport, nucleus-cytoplasm (r_3639)
   1-phosphatidyl-1D-myo-inositol 4,5-bisphosphate (1-18:1, 2-18:1) [nucleus] <=> 1-phosphatidyl-1D-myo-inositol 4,5-bisphosphate (1-18:1, 2-18:1) [cytoplasm]

36. diglyceride (1-16:0, 2-16:1) transport, nucleus-cytoplasm (r_3640)
   diglyceride (1-16:0, 2-16:1) [nucleus] <=> diglyceride (1-16:0, 2-16:1) [cytoplasm]

37. diglyceride (1-16:1, 2-16:1) transport, nucleus-cytoplasm (r_3641)
   diglyceride (1-16:1, 2-16:1) [nucleus] <=> diglyceride (1-16:1, 2-16:1) [cytoplasm]

38. diglyceride (1-18:0, 2-16:1) transport, nucleus-cytoplasm (r_3642)
   diglyceride (1-18:0, 2-16:1) [nucleus] <=> diglyceride (1-18:0, 2-16:1) [cytoplasm]

39. diglyceride (1-18:1, 2-16:1) transport, nucleus-cytoplasm (r_3643)
   diglyceride (1-18:1, 2-16:1) [nucleus] <=> diglyceride (1-18:1, 2-16:1) [cytoplasm]

40. diglyceride (1-16:0, 2-18:1) transport, nucleus-cytoplasm (r_3644)
   diglyceride (1-16:0, 2-18:1) [nucleus] <=> diglyceride (1-16:0, 2-18:1) [cytoplasm]

41. diglyceride (1-16:1, 2-18:1) transport, nucleus-cytoplasm (r_3645)
   diglyceride (1-16:1, 2-18:1) [nucleus] <=> diglyceride (1-16:1, 2-18:1) [cytoplasm]

42. diglyceride (1-18:0, 2-18:1) transport, nucleus-cytoplasm (r_3646)
   diglyceride (1-18:0, 2-18:1) [nucleus] <=> diglyceride (1-18:0, 2-18:1) [cytoplasm]

43. diglyceride (1-18:1, 2-18:1) transport, nucleus-cytoplasm (r_3647)
   diglyceride (1-18:1, 2-18:1) [nucleus] <=> diglyceride (1-18:1, 2-18:1) [cytoplasm]

44. ADP-ribose transport (r_4603)
   ADP-ribose [cytoplasm] <=> ADP-ribose [nucleus]
   MetaNetX MNXR95481
   Note: added after Gapfilling (PR #185); unknown transporter

45. UDP transport (r_4610)
   UDP [cytoplasm] <=> UDP [nucleus]
   MetaNetX MNXR105076
   Note: added after Gapfilling (PR #185); unknown transporter

46. TRX1 disulphide transport (r_4612)
   TRX1 disulphide [cytoplasm] <=> TRX1 disulphide [nucleus]
   MetaNetX MNXR104921
   Note: added after Gapfilling (PR #185); seed:rxn13406; unknown transporter

47. (R)-acetoin transport (r_4614)
   (R)-acetoin [cytoplasm] + H+ [cytoplasm] <=> H+ [nucleus] + (R)-acetoin [nucleus]
   MetaNetX MNXR95426
   Note: added after Gapfilling (PR #185); unknown transporter

48. S-adenosyl-L-methionine transport (r_4617)
   S-adenosyl-L-methionine [cytoplasm] <=> S-adenosyl-L-methionine [nucleus]
   MetaNetX MNXR95809
   Note: added after Gapfilling (PR #185); seed:rxn09784;unknown transporter

49. polyphosphate transport, c-n (r_4746)
   H+ [cytoplasm] + polyphosphate [cytoplasm] <=> H+ [nucleus] + polyphosphate [nucleus]
   Note: Volatile esters and polyphosphate curation (PR #337)